Purine metabolism in an organism or community that the file does not name
Subsystem of Ochrobactrum_SEED_model (davidarturolr/BCOM4102), a genome-scale metabolic model of an organism or community that the file does not name. It holds 11 reactions and 15 genes.
The model file names no subsystems; reactions are grouped by the subsystem or pathway that their identifiers have in BiGG, VMH, KEGG or MetaCyc, so a group may be only a fragment of its pathway.

reaction | equation | compartment | EC | gene rule | PMID
rxn00926_c0: Adenine aminohydrolase | H2O + H+ + Adenine → NH3 + HYXN | cytosol_0 | 3.5.4.2 | fig|6666666.757263.peg.1210 | -
rxn02103_c0: (S)-Ureidoglycolate:NADP+ oxidoreductase | NADP + Ureidoglycolate ⇌ NADPH + H+ + Oxalurate | cytosol_0 | 1.1.1.154 | fig|6666666.757263.peg.244 or fig|6666666.757263.peg.244 | -
rxn02102_c0: (S)-Ureidoglycolate:NAD+ oxidoreductase | NAD + Ureidoglycolate ⇌ NADH + H+ + Oxalurate | cytosol_0 | 1.1.1.154, 1.1.1.350 | fig|6666666.757263.peg.244 or fig|6666666.757263.peg.244 | -
rxn05231_c0: 2 Deoxyadenosine 5 diphosphate oxidized thioredoxin 2 oxidoreductase | ADP + trdrd → H2O + dADP + trdox | cytosol_0 | 1.17.4.1 | fig|6666666.757263.peg.145 and fig|6666666.757263.peg.143 and fig|6666666.757263.peg.144 | -
rxn00101_c0: Urea amidohydrolase | H2O + 2 H+ + Urea → CO2 + 2 NH3 | cytosol_0 | 3.5.1.5 | (fig|6666666.757263.peg.26 and fig|6666666.757263.peg.25 and fig|6666666.757263.peg.28) or (fig|6666666.757263.peg.23 and fig|6666666.757263.peg.29 and fig|6666666.757263.peg.22 and fig|6666666.757263.peg.24) | -
rxn00834_c0: IMP:NAD+ oxidoreductase | H2O + NAD + IMP ⇌ NADH + H+ + XMP | cytosol_0 | 1.1.1.205 | fig|6666666.757263.peg.271 | -
rxn05233_c0: 2 Deoxyguanosine 5 diphosphate oxidized thioredoxin 2 oxidoreductase | GDP + trdrd → H2O + dGDP + trdox | cytosol_0 | 1.17.4.1 | fig|6666666.757263.peg.145 and fig|6666666.757263.peg.144 and fig|6666666.757263.peg.143 | -
rxn00114_c0: ATP:carbamate phosphotransferase | ATP + CO2 + NH3 ⇌ ADP + 2 H+ + Carbamoylphosphate | cytosol_0 | 2.7.2.2 | fig|6666666.757263.peg.54 | -
rxn04453_c0: 5-Hydroxyisourate amidohydrolase | H2O + 5-Hydroxyisourate → H+ + 5-Hydroxy-2-oxo-4-ureido-2,5-dihydro-1H-imidazole-5-carboxylate | cytosol_0 | 3.5.2.17 | fig|6666666.757263.peg.1125 | -
rxn04457_c0: rxn04457 | 5-Hydroxy-2-oxo-4-ureido-2,5-dihydro-1H-imidazole-5-carboxylate → CO2 + (R)-Allantoin | cytosol_0 | - | unknown gene | -
rxn01352_c0: dGTP triphosphohydrolase | Deoxyguanosine + Triphosphate → dGTP + H2O | cytosol_0 | 3.1.5.1 | unknown gene | -

Genes: fig|6666666.757263.peg.1210, fig|6666666.757263.peg.244, fig|6666666.757263.peg.145, fig|6666666.757263.peg.143, fig|6666666.757263.peg.144, fig|6666666.757263.peg.26, fig|6666666.757263.peg.25, fig|6666666.757263.peg.28, fig|6666666.757263.peg.23, fig|6666666.757263.peg.29, fig|6666666.757263.peg.22, fig|6666666.757263.peg.24, fig|6666666.757263.peg.271, fig|6666666.757263.peg.54, fig|6666666.757263.peg.1125